protein (wtscott31/megasphaera-mjr8396c-gem): threo-tetrahydrobiopterin biosynthesis
Organism: an organism or community that the file does not name
5 reactions and 1 gene.

- H2O + GTP -> 2 H+ + Formate + 7,8-Dihydroneopterin 3'-triphosphate in the cytosol. GTP 7,8-8,9-dihydrolase (EC 3.5.4.16), encoded by WP_038444154.1.
- H2O + Formamidopyrimidine nucleoside triphosphate <-> H+ + Formate + 2,5-Diaminopyrimidine nucleoside triphosphate in the cytosol. formamidopyrimidine nucleoside triphosphate amidohydrolase (EC 3.5.4.16), encoded by WP_038444154.1.
- 2,5-Diaminopyrimidine nucleoside triphosphate <-> 2,5-Diamino-6-(5'-triphosphoryl-3',4'-trihydroxy-2'-oxopentyl)- amino-4-oxopyrimidine in the cytosol. 2,5-Diaminopyrimidine nucleoside triphosphate mutase (EC 3.5.4.16), encoded by WP_038444154.1.
- 2,5-Diamino-6-(5'-triphosphoryl-3',4'-trihydroxy-2'-oxopentyl)- amino-4-oxopyrimidine -> H2O + 7,8-Dihydroneopterin 3'-triphosphate in the cytosol. 2-Amino-4-hydroxy-6-(erythro-1,2,3-trihydroxypropyl) dihydropteridine triphosphate hydrolase (EC 3.5.4.16), encoded by WP_038444154.1.
- H2O + GTP -> H+ + Formamidopyrimidine nucleoside triphosphate in the cytosol. GTP 8,9-hydrolase (EC 3.5.4.16), encoded by WP_038444154.1.